One subsystem of Methylococcus_capsulatus_str._Bath_SEED_model (yw595/SEED), a genome-scale metabolic model of Methylococcus capsulatus str. Bath: 3 reactions and 4 genes.

reaction | equation | compartment | EC | gene rule | PMID
3-Phospho-D-glycerate:NAD+ 2-oxidoreductase | NAD + 3-Phosphoglycerate ⇌ NADH + H+ + 3-Phosphonooxypyruvate | cytosol | 1.1.1.95 | peg.2010 | -
3-Phosphoserine:2-oxoglutarate aminotransferase | 2-Oxoglutarate + phosphoserine ⇌ L-Glutamate + 3-Phosphonooxypyruvate | cytosol | 2.6.1.52 | peg.786 | -
L-O-Phosphoserine phosphohydrolase | H2O + phosphoserine → Phosphate + L-Serine + H+ | cytosol | 3.1.3.3 | (peg.503) or (peg.52) | -

Subsystem: Serine Biosynthesis